Propanoate metabolism in an organism or community that the file does not name
Subsystem of bin15.mdl (vicru93/Community-scale-metabolic-modelling-in-AD), a genome-scale metabolic model of an organism or community that the file does not name. It holds 8 reactions and 30 genes.
The model file names no subsystems; reactions are grouped by the subsystem or pathway that their identifiers have in BiGG, VMH, KEGG or MetaCyc, so a group may be only a fragment of its pathway.

1. (S)-methylmalonyl-CoA carboxy-lyase (propanoyl-CoA-forming), EC 7.2.4.3, 4.1.1.41, 4.1.1.94
   H+ + D-methylmalonyl-CoA => CO2 + Propionyl-CoA  (cytosol)
   Genes: bin15.fa_assembly.RAST.CDS.1243 and bin15.fa_assembly.RAST.CDS.149 and bin15.fa_assembly.RAST.CDS.331 and bin15.fa_assembly.RAST.CDS.909

2. propanoyl-CoA:phosphate propanoyltransferase, EC 2.3.1.8, 2.3.1.222, 2.3.1.-
   Phosphate + Propionyl-CoA <=> CoA + Propionyl phosphate  (cytosol)
   Genes: bin15.fa_assembly.RAST.CDS.337_mRNA and bin15.fa_assembly.RAST.CDS.337

3. glycerone-phosphate phosphate-lyase (methylglyoxal-forming), EC 4.2.3.3
   Glycerone-phosphate => Phosphate + 2-Oxopropanal  (cytosol)
   Genes: bin15.fa_assembly.RAST.CDS.128 and bin15.fa_assembly.RAST.CDS.128_mRNA and bin15.fa_assembly.RAST.CDS.2324 and bin15.fa_assembly.RAST.CDS.2324_mRNA

4. aldose reductase (methylglyoxal), EC 1.1.1.-
   NADPH + H+ + 2-Oxopropanal <=> NADP + Acetol  (cytosol)
   Genes: bin15.fa_assembly.RAST.CDS.879 and bin15.fa_assembly.RAST.CDS.879_mRNA and bin15.fa_assembly.RAST.CDS.398_mRNA and bin15.fa_assembly.RAST.CDS.398

5. Propionyladenylate:CoA propionyltransferase, EC 6.2.1.1, 6.2.1.17
   CoA + Propionyladenylate => AMP + H+ + Propionyl-CoA  (cytosol)
   Genes: bin15.fa_assembly.RAST.CDS.437_mRNA and bin15.fa_assembly.RAST.CDS.437 and bin15.fa_assembly.RAST.CDS.889_mRNA and bin15.fa_assembly.RAST.CDS.889

6. Propane-1,3-diol:NAD+ 1-oxidoreductase, EC 1.1.1.1, 1.1.1.202
   NADH + H+ + Propanal <=> NAD + Optal  (cytosol)
   Genes: bin15.fa_assembly.RAST.CDS.1882 and bin15.fa_assembly.RAST.CDS.1757 and bin15.fa_assembly.RAST.CDS.2339 and bin15.fa_assembly.RAST.CDS.1882_mRNA

7. Acetoacetyl-CoA:acetate CoA-transferase, EC 2.8.3.8, 2.8.3.-
   Acetate + Acetoacetyl-CoA => Acetyl-CoA + Acetoacetate  (cytosol)
   Genes: bin15.fa_assembly.RAST.CDS.1030 and bin15.fa_assembly.RAST.CDS.1030_mRNA

8. 2-oxobutanoate:ferredoxin 2-oxidoreductase (CoA-propanoylating), EC 1.2.7.2, 1.2.7.1
   CoA + 2-Oxobutyrate + 2 Oxidizedferredoxin => CO2 + H+ + Propionyl-CoA + 2 Reducedferredoxin  (cytosol)
   Genes: bin15.fa_assembly.RAST.CDS.567 and bin15.fa_assembly.RAST.CDS.567_mRNA and bin15.fa_assembly.RAST.CDS.2223 and bin15.fa_assembly.RAST.CDS.1720 and bin15.fa_assembly.RAST.CDS.2223_mRNA and bin15.fa_assembly.RAST.CDS.1720_mRNA

Genes: bin15.fa_assembly.RAST.CDS.1243, bin15.fa_assembly.RAST.CDS.149, bin15.fa_assembly.RAST.CDS.331, bin15.fa_assembly.RAST.CDS.909, bin15.fa_assembly.RAST.CDS.128, bin15.fa_assembly.RAST.CDS.128_mRNA, bin15.fa_assembly.RAST.CDS.2324, bin15.fa_assembly.RAST.CDS.2324_mRNA, bin15.fa_assembly.RAST.CDS.337_mRNA, bin15.fa_assembly.RAST.CDS.337, bin15.fa_assembly.RAST.CDS.437_mRNA, bin15.fa_assembly.RAST.CDS.437, bin15.fa_assembly.RAST.CDS.889_mRNA, bin15.fa_assembly.RAST.CDS.889, bin15.fa_assembly.RAST.CDS.879, bin15.fa_assembly.RAST.CDS.879_mRNA, bin15.fa_assembly.RAST.CDS.398_mRNA, bin15.fa_assembly.RAST.CDS.398, bin15.fa_assembly.RAST.CDS.1882, bin15.fa_assembly.RAST.CDS.1757, bin15.fa_assembly.RAST.CDS.2339, bin15.fa_assembly.RAST.CDS.1882_mRNA, bin15.fa_assembly.RAST.CDS.1030, bin15.fa_assembly.RAST.CDS.1030_mRNA, bin15.fa_assembly.RAST.CDS.567, bin15.fa_assembly.RAST.CDS.567_mRNA, bin15.fa_assembly.RAST.CDS.2223, bin15.fa_assembly.RAST.CDS.1720, bin15.fa_assembly.RAST.CDS.2223_mRNA, bin15.fa_assembly.RAST.CDS.1720_mRNA